1108812.3 (emmamglass/ProbioticsAndWomensHealth): Pyrimidine metabolism
Organism: Mycobacterium longobardum
46 reactions and 58 genes.
The model file names no subsystems; reactions are grouped by the subsystem or pathway that their identifiers have in BiGG, VMH, KEGG or MetaCyc, so a group may be only a fragment of its pathway.
Gene identifiers with a prefix, such as sfa:Sfla_2548, appear to be sequence matches in KEGG and can belong to other species.

1. 5-Methylcytosine aminohydrolase, EC 3.5.4.1
   5-Methylcytosine + H2O + H+ <=> Thymine + NH3  (cytosol)
   Genes: sfa:Sfla_2548 or amih:CO731_04634

2. Thymidine:Phosphate Deoxy-Alpha-D-Ribosyltransferase, EC 2.4.2.2, 2.4.2.4
   Phosphate + Thymidine <=> deoxyribose-1-phosphate + Thymine  (cytosol)
   Genes: mter:4434518_03127

3. deoxyuridine:orthophosphate 2-deoxy-D-ribosyltransferase, EC 2.4.2.1, 2.4.2.23, 2.4.2.3
   Phosphate + Deoxyuridine <=> Uracil + deoxyribose-1-phosphate  (cytosol)
   Genes: mjd:JDM601_3131 or mter:4434518_03127

4. 5-ribosyluracil 5-phosphate synthetase, EC 3.2.-.-, 4.2.1.70
   Uracil + ribose-5-phosphate <=> Pseudouridine 5'-phosphate + H2O  (cytosol)
   Genes: mter:4434518_01120

5. UMP diphosphorylase, EC 2.4.2.9
   Uracil + PRPP => PPi + H+ + UMP  (cytosol)
   Genes: mmin:MMIN_00210 or mter:4434518_03120

6. Ump Kinase, EC 2.7.4.14, 2.7.4.22, 2.7.4.4
   UMP + ATP + H+ <=> UDP + ADP  (cytosol)
   Genes: mmin:MMIN_03010 or mjd:JDM601_1864

7. Rxnqt-4150, EC 3.1.3.5
   H2O + UMP => Uridine + Phosphate  (cytosol)
   Genes: ske:Sked_33530 or bana:BARAN1_0251

8. Cytidine Deaminase, EC 3.5.4.5
   H2O + H+ + Cytidine <=> NH3 + Uridine  (cytosol)
   Genes: mmin:MMIN_08230 or dau:Daud_2046

9. Uracil,Fmnh2:Oxygen Oxidoreductase (Uracil Hydroxylating, Ring-Opening), EC 1.14.99.46
   O2 + Uracil + FMNH2 => (2Z)-3-(carbamoylamino)prop-2-eneperoxoic acid + FMN  (cytosol)
   Genes: spzr:G5C33_08835 or psea:WY02_01035 or yak:ACZ76_00785 or avi:Avi_7126

10. (Z)-3-ureidoacrylate-peracid amidohydrolase, EC 3.5.1.-, 3.5.1.110
   H2O + (2Z)-3-(carbamoylamino)prop-2-eneperoxoic acid <=> (2Z)-3-aminoprop-2-eneperoxoic acid + H+ + Carbamate  (cytosol)
   Genes: cai:Caci_8742

11. Cytosine aminohydrolase, EC 3.5.4.1
   Cytosine + H2O + H+ => Uracil + NH3  (cytosol)
   Genes: sfa:Sfla_2548 or amih:CO731_04634

12. ATP:UDP phosphotransferase, EC 2.7.4.6
   ATP + UDP <=> ADP + UTP  (cytosol)
   Genes: mhib:MHIB_09170

13. CTP synthase, EC 6.3.4.2
   L-Glutamine + UTP + H2O + ATP => ADP + L-Glutamate + CTP + Phosphate + 2 H+  (cytosol)
   Genes: mter:4434518_01809

14. ATP:CDP phosphotransferase, EC 2.7.4.6
   CDP + ATP <=> ADP + CTP  (cytosol)
   Genes: mhib:MHIB_09170

15. CTP aminohydrolase, EC 3.5.4.13
   H2O + CTP + H+ <=> NH3 + UTP  (cytosol)
   Genes: mhib:MHIB_38440

16. Utp:Ammonia Ligase (Adp-Forming), EC 6.3.4.2
   NH3 + ATP + UTP => ADP + Phosphate + CTP + 2 H+  (cytosol)
   Genes: mter:4434518_01809

17. Atp:2'-Deoxy-5-Hydroxymethylcytidine-5'-Diphosphate Phosphotransferase, EC 2.7.4.6
   2'-Deoxy-5-hydroxymethylcytidine-5'-diphosphate + ATP <=> 2'-Deoxy-5-hydroxymethylcytidine-5'-triphosphate + ADP  (cytosol)
   Genes: mhib:MHIB_09170

18. ODCase, EC 4.1.1.23
   Orotidylic acid + H+ => CO2 + UMP  (cytosol)
   Genes: mjd:JDM601_2310

19. 5'-Nucleotidase (Dcmp), EC 3.1.3.-, 3.1.3.5
   dCMP + H2O => Deoxycytidine + Phosphate  (cytosol)
   Genes: ske:Sked_33530 or bana:BARAN1_0251

20. Deoxycytidine aminohydrolase, EC 3.5.4.14, 3.5.4.5
   H2O + H+ + Deoxycytidine <=> NH3 + Deoxyuridine  (cytosol)
   Genes: mmin:MMIN_08230 or dau:Daud_2046

21. Cytidine-5'-Monophosphate Phosphohydrolase, EC 3.1.3.5, 3.1.3.91
   H2O + CMP => Cytidine + Phosphate  (cytosol)
   Genes: ske:Sked_33530 or bana:BARAN1_0251

22. 3-Hydroxypropionate:Nadp+ Oxidoreductase, EC 1.1.1.-, 1.1.1.298
   Hydracrylic acid + NADP <=> 3-Oxopropanoate + NADPH + H+  (cytosol)
   Genes: brc:BCCGELA001_10820 or cari:FNU76_13920 or bfg:BF638R_1671 or slw:BRW62_03205

23. R09983, EC 3.5.1.-
   H2O + H+ + (2Z)-3-aminoprop-2-enoate <=> NH3 + 3-Oxopropanoate  (cytosol)
   Genes: vap:Vapar_4841

24. CARBPSYN-RXN, EC 6.3.5.5
   H2O + 2 ATP + L-Glutamine + H2CO3 => Carbamoylphosphate + 2 ADP + Phosphate + L-Glutamate + 2 H+  (cytosol)
   Genes: haxi:HAALTHF_04080n or mmin:MMIN_00170 or fsy:FsymDg_3316 or mhib:MHIB_17630

25. ASPCARBTRANS-RXN, EC 2.1.3.2
   L-Aspartate + Carbamoylphosphate => Phosphate + H+ + N-Carbamoyl-L-aspartate  (cytosol)
   Genes: mter:4434518_02232

26. Dihydroorotase, EC 3.5.2.3
   N-Carbamoyl-L-aspartate + H+ <=> S-Dihydroorotate + H2O  (cytosol)
   Genes: mhib:MHIB_17660 or halp:DOS48_09810

27. (S)-dihydroorotate:quinone oxidoreductase, EC 1.3.5.2
   S-Dihydroorotate + Chinone <=> Orotate + Quinol  (cytosol)
   Genes: mter:4434518_01701

28. OPRT, EC 2.4.2.10
   PPi + H+ + Orotidylic acid <=> Orotate + PRPP  (cytosol)
   Genes: mter:4434518_00343

29. Cytidylate Kinase, EC 2.7.4.14, 2.7.4.25
   ATP + CMP + H+ <=> ADP + CDP  (cytosol)
   Genes: mjd:JDM601_1864

30. 2'-Deoxycytidine diphosphate:oxidized-thioredoxin 2'-oxidoreductase, EC 1.17.4.1
   CDP + trdrd <=> H2O + dCDP + trdox  (cytosol)
   Genes: mmin:MMIN_05040 or mhib:MHIB_22150 or mkr:MKOR_38700 or sai:Saci_1112 or jpo:G7058_09485

31. Dcdp Phosphotransferase, EC 2.7.4.6
   dCDP + ATP <=> dCTP + ADP  (cytosol)
   Genes: mhib:MHIB_09170

32. Dctp Deaminase, EC 3.5.4.13
   H2O + H+ + dCTP <=> NH3 + dUTP  (cytosol)
   Genes: mhib:MHIB_38440

33. Dudp Phosphotransferase, EC 2.7.4.6
   dUDP + ATP <=> dUTP + ADP  (cytosol)
   Genes: mhib:MHIB_09170

34. Dutp Pyrophosphatase, EC 3.6.1.19, 3.6.1.23
   H2O + dUTP => PPi + 2 H+ + dUMP  (cytosol)
   Genes: mjd:JDM601_0984 or mmin:MMIN_29410 or mjd:JDM601_2439 or gct:GC56T3_0826

35. ATP:dUMP phosphotransferase, EC 2.7.4.4, 2.7.4.9
   dUMP + ATP + H+ <=> ADP + dUDP  (cytosol)
   Genes: bsd:BLASA_0568 or ace:Acel_1971 or mter:4434518_02974

36. 2'-Deoxyuridine 5'-diphosphate:oxidized-thioredoxin, EC 1.17.4.1
   UDP + trdrd <=> H2O + dUDP + trdox  (cytosol)
   Genes: mmin:MMIN_05040 or mhib:MHIB_22150 or mkr:MKOR_38700 or sai:Saci_1112 or jpo:G7058_09485

37. Thioredoxin Reductase (Nadph), EC 1.6.4.5, 1.8.1.9
   trdox + NADPH + H+ <=> trdrd + NADP  (cytosol)
   Genes: mmin:MMIN_17430 or nad:NCTC11293_04798 or mhib:MHIB_16910 or cyj:Cyan7822_1813 or mauu:NCTC10437_03774 or tmar:MARIT_0467

38. 5'-Nucleotidase (Dump), EC 3.1.3.5
   H2O + dUMP => Deoxyuridine + Phosphate  (cytosol)
   Genes: ske:Sked_33530 or bana:BARAN1_0251

39. 5,10-Methylenetetrahydrofolate:dUMP C-methyltransferase, EC 2.1.1.45
   5-10-Methylenetetrahydrofolate + dUMP => dTMP + Dihydrofolate  (cytosol)
   Genes: mter:4434518_02457

40. Thymidylate Kinase, EC 2.7.4.12, 2.7.4.13, 2.7.4.9
   dTMP + ATP + H+ <=> ADP + dTDP  (cytosol)
   Genes: bsd:BLASA_0568 or ace:Acel_1971 or mter:4434518_02974

41. Dtdp Phosphotransferase, EC 2.7.4.6
   dTDP + ATP <=> TTP + ADP  (cytosol)
   Genes: mhib:MHIB_09170

42. 5'-nucleotidase (dTMP), EC 3.1.3.35, 3.1.3.5
   H2O + dTMP => Thymidine + Phosphate  (cytosol)
   Genes: ske:Sked_33530 or bana:BARAN1_0251

43. 5,10-Methylenetetrahydrofolate,Nadph:Dump C-Methyltransferase, EC 2.1.1.148
   5-10-Methylenetetrahydrofolate + dUMP + FADH2 <=> FAD + Tetrahydrofolate + dTMP  (cytosol)
   Genes: mter:4434518_02451

44. Cytidylate Kinase, EC 2.7.4.14, 2.7.4.25
   ATP + H+ + dCMP <=> ADP + dCDP  (cytosol)
   Genes: mjd:JDM601_1864

45. P1,P4-Bis(5'-Uridyl)-Tetraphosphate Uridylohydrolase, EC 3.6.1.17
   UppppU + H2O => UTP + H+ + UMP  (cytosol)
   Genes: ruk:A4V00_00475 or lhe:lhv_0501

46. Ureidoacrylate Amidohydrolase, EC 3.5.1.110
   (2Z)-3-(carbamoylamino)prop-2-enoate + H2O => (2Z)-3-aminoprop-2-enoate + H+ + Carbamate  (cytosol)
   Genes: cai:Caci_8742